Taurine and hypotaurine metabolism in [Firmicutes] bacterium CAG:345 (metagenomic species pangenome msp_0955)
Subsystem of Gut microbiome atlas model msp_0955, a genome-scale metabolic model of [Firmicutes] bacterium CAG:345 (metagenomic species pangenome msp_0955). It holds 3 reactions.
The model file names no subsystems; reactions are grouped by the subsystem or pathway that their identifiers have in BiGG, VMH, KEGG or MetaCyc, so a group may be only a fragment of its pathway.

reaction | equation | compartment | EC | gene rule | PMID
Acetyl-CoA:orthophosphate acetyltransferase | Phosphate + Acetyl-CoA + H+ <-> CoA + Acetylphosphate | cytosol | 2.3.1.8 | - | -
ATP:acetate phosphotransferase | ADP + Acetylphosphate -> ATP + Acetate + H+ | cytosol | 2.7.2.1, 2.7.2.15 | - | -
rxn01758 | H2O + NAD + 3-Sulfinoalanine -> NADH + H+ + L-Cysteate | cytosol | - | - | -